1408283.5 (emmamglass/PATHGENN): Lysine biosynthesis
Organism: Clostridium botulinum CDC_1436
13 reactions and 27 genes.
The model file names no subsystems; reactions are grouped by the subsystem or pathway that their identifiers have in BiGG, VMH, KEGG or MetaCyc, so a group may be only a fragment of its pathway.
The model names genes by KEGG entries, such as grc:GI584_10135. These are probably homologs, not this organism's own genes.

reaction | equation | compartment | EC | gene rule | PMID
Acetyl-L,L-diaminopimelate aminotransferase | 2-Oxoglutarate + N-acetyl-LL-2,6-diaminopimelate <=> L-Glutamate + L-2-Acetamido-6-oxopimelate | cytosol | 2.6.1.- | grc:GI584_10135 | -
2-Aminoadipic Aminotransferase | L-2-Aminoadipate + 2-Oxoglutarate <=> 2-Oxoadipate + L-Glutamate | cytosol | 2.6.1.39 | mas:Mahau_2250 or psor:RSJ16_02955 or clb:Clo1100_2190 or pasa:BAOM_4979 or clj:CLJU_c29430 or cby:CLM_1959 or eac:EAL2_c09840 or cbt:CLH_0941 or dmi:Desmer_3639 or hhl:Halha_1641 | -
N-Succinyl-L-2,6-Diaminoheptanedioate:2-Oxoglutarate Amino-Transferase | 2-Oxoglutarate + N-Succinyl-L-2,6-diaminopimelate <=> L-Glutamate + N-Succinyl-L-2-amino-6-oxopimelate | cytosol | 2.6.1.17 | - | -
Succinyl-Coa:2,3,4,5-Tetrahydropyridine-2,6-Dicarboxylate N-Succinyltransferase | H2O + Succinyl-CoA + tetrahydrodipicolinate <=> N-Succinyl-L-2-amino-6-oxopimelate + CoA | cytosol | 2.3.1.117 | cbi:CLJ_B3427 | -
Acetyl-CoA:L-2,3,4,5-tetrahydrodipicolinate N2-acetyltransferase | H2O + Acetyl-CoA + tetrahydrodipicolinate <=> L-2-Acetamido-6-oxopimelate + CoA | cytosol | 2.3.1.89 | - | -
N-Succinyl-LL-2,6-diaminoheptanedioate amidohydrolase | N-Succinyl-L-2,6-diaminopimelate + H2O <=> Succinate + LL-2,6-Diaminopimelate | cytosol | 3.5.1.18 | lsp:Bsph_1810 or lct:BI355_0997 or cbi:CLJ_B3626 | -
DAPE | LL-2,6-Diaminopimelate <=> meso-2,6-Diaminopimelate | cytosol | 5.1.1.7 | cbi:CLJ_B2114 | -
Udp-N-Acetylmuramoyl-L-Alanyl-D-Glutamate:(L)-Meso-2,6-Diaminoheptanedioate Gamma-Ligase (Adp-Forming) | meso-2,6-Diaminopimelate + ATP + UDP-N-acetylmuramoyl-L-alanyl-D-glutamate => UDP-N-acetylmuramoyl-L-alanyl-D-gamma-glutamyl-meso-2-6-diaminopimelate + ADP + Phosphate + H+ | cytosol | 6.3.2.13 | gfe:Gferi_04280 or cbi:CLJ_B1559 | -
UDP-N-acetylmuramoyl-L-alanyl-D-glutamyl-meso-2,6-diaminopimeloyl-D-alanyl-D-alanine synthetase | Ala-Ala + ATP + UDP-N-acetylmuramoyl-L-alanyl-D-gamma-glutamyl-meso-2-6-diaminopimelate <=> ADP + Phosphate + H+ + UDP-N-acetylmuramoyl-L-alanyl-D-glutamyl-6-carboxy-L-lysyl-D-alanyl- D-alanine | cytosol | 6.3.2.10, 6.3.2.15 | cbi:CLJ_B1560 or hmo:HM1_1592 or halk:CUU95_12670 or slac:SKTS_14590 | -
DAP-decarboxylase | H+ + meso-2,6-Diaminopimelate => L-Lysine + CO2 | cytosol | 4.1.1.20 | cbi:CLJ_B3618 or caer:CSV91_01285 | -
N6-Acetyl-LL-2,6-diaminoheptanedioate amidohydrolase | N-acetyl-LL-2,6-diaminopimelate + H2O <=> LL-2,6-Diaminopimelate + Acetate | cytosol | 3.5.1.47 | ocy:OSSY52_09960 | -
(S)-2,3,4,5-tetrahydropyridine-2,6-dicarboxylate:NAD(P)+ oxidoreductase | tetrahydrodipicolinate + NAD <=> Dihydrodipicolinate + NADH + H+ | cytosol | 1.3.1.26 | cbi:CLJ_B3425 or cbi:CLJ_B0844 | -
(S)-2,3,4,5-tetrahydropyridine-2,6-dicarboxylate:NAD(P)+ oxidoreductase | NADP + tetrahydrodipicolinate <=> NADPH + H+ + Dihydrodipicolinate | cytosol | 1.3.1.26 | cbi:CLJ_B3425 or cbi:CLJ_B0844 | -